Lysine biosynthesis in Butyrivibrio hungatei MB2003
Subsystem of EMBL GEMs Butyrivibrio hungatei MB2003, a genome-scale metabolic model of Butyrivibrio hungatei MB2003. It holds 3 reactions and 1 gene.
The model file names no subsystems; reactions are grouped by the subsystem or pathway that their identifiers have in BiGG, VMH, KEGG or MetaCyc, so a group may be only a fragment of its pathway.

reaction | equation | compartment | EC | gene rule | PMID
THPAT: L-2,3,4,5-tetrahydrodipicolinate N2-acetyltransferase | Acetyl-CoA + H2O + 2,3,4,5-Tetrahydrodipicolinate → CoA + N-Acetyl-L-2-amino-6-oxopimelate | cytosol | 2.3.1.89 | - | -
ADAPAT: E N-acetyl-L,L-diaminopimelate aminotransferase | L-Glutamate + N-Acetyl-L-2-amino-6-oxopimelate ⇌ 2-Oxoglutarate + N6-Acetyl-LL-2,6-diaminoheptanedioate | cytosol | 2.6.1.- | WP_071177487.1 | -
DAPDA: N-acetyl-L,L-diaminopimelate deacetylase | H2O + N6-Acetyl-LL-2,6-diaminoheptanedioate ⇌ LL-2,6-Diaminoheptanedioate + Acetate | cytosol | 3.5.1.47 | - | -